KBase model GCF_001442785.1: Oxidative Phosphorylation
Organism: Lysobacter capsici
11 reactions and 22 genes.
The model file names no subsystems; reactions are grouped by the subsystem or pathway that their identifiers have in BiGG, VMH, KEGG or MetaCyc, so a group may be only a fragment of its pathway.

1. hydrogenase (ubiquinone-8: 2 protons) (rxn10118_c0), EC 1.18.99.1
   2 H+ [cytosol] + H2 [cytosol] + Ubiquinone-8 [cytosol] → 2 H+ [extracellular space] + Ubiquinol-8 [cytosol]
   Genes: LC55x_RS22590 and LC55x_RS06675

2. succinate dehyrdogenase (rxn10126_c0)
   FADH2 + Ubiquinone-8 → FAD + H+ + Ubiquinol-8  (cytosol)
   Genes: (LC55x_RS09710 and LC55x_RS09705) or LC55x_RS09695 or LC55x_RS09700

3. NAD(P) transhydrogenase (rxn10125_c0), EC 1.6.1.1
   NADH [cytosol] + NADP [cytosol] + 2 H+ [extracellular space] ⇌ NAD [cytosol] + NADPH [cytosol] + 2 H+ [cytosol]
   Genes: LC55x_RS18000 and LC55x_RS18005 and LC55x_RS18030

4. Trimethylamine N-oxide reductase (menaquinol 8) (rxn09313_c0)
   H+ + (CH3)3NO + Menaquinol 8 ⇌ H2O + (CH3)3N + Menaquinone 8  (cytosol)
   Genes: LC55x_RS21025 and LC55x_RS21020 and LC55x_RS21010

5. Trimethylamine N-oxide reductase (demethylmenaquinol 8) (rxn09315_c0)
   H+ + (CH3)3NO + 2-Demethylmenaquinol 8 ⇌ H2O + (CH3)3N + 2-Demethylmenaquinone 8  (cytosol)
   Genes: LC55x_RS21025 and LC55x_RS21020 and LC55x_RS21010

6. quinone reductase (rxn08976_c0), EC 1.6.5.2, 1.6.5.3
   NADH + H+ + 2-Demethylmenaquinone 8 → NAD + 2-Demethylmenaquinol 8  (cytosol)
   Genes: LC55x_RS22190

7. Dimethyl sulfoxide reductase (Demethylmenaquinol 8) (rxn08356_c0)
   DMSO + 2-Demethylmenaquinol 8 ⇌ H2O + Methyl sulfide + 2-Demethylmenaquinone 8  (cytosol)
   Genes: LC55x_RS21025 and LC55x_RS21020 and LC55x_RS21010

8. Dimethyl sulfoxide reductase (Menaquinol 8) (rxn08354_c0)
   DMSO + Menaquinol 8 ⇌ H2O + Methyl sulfide + Menaquinone 8  (cytosol)
   Genes: LC55x_RS21025 and LC55x_RS21020 and LC55x_RS21010

9. NADH dehydrogenase (menaquinone-8 & 0 protons) (rxn08971_c0), EC 1.6.5.3
   NADH + H+ + Menaquinone 8 → NAD + Menaquinol 8  (cytosol)
   Genes: LC55x_RS22190

10. cytochrome oxidase bd (menaquinol-8: 2 protons) (rxn10806_c0)
   0.5 O2 [cytosol] + 2 H+ [cytosol] + Menaquinol 8 [cytosol] → H2O [cytosol] + 2 H+ [extracellular space] + Menaquinone 8 [cytosol]
   Genes: LC55x_RS07155 or LC55x_RS11820 or (LC55x_RS22590 and LC55x_RS06675) or LC55x_RS07150 or LC55x_RS11810 or (LC55x_RS22585 and LC55x_RS06680) or LC55x_RS09695 or LC55x_RS11805 or LC55x_RS11815

11. glycerol-3-phosphate dehydrogenase (menaquinone-8) (rxn08557_c0), EC 1.1.99.5
   Glycerol-3-phosphate + Menaquinone 8 → Glycerone-phosphate + Menaquinol 8  (cytosol)
   Genes: LC55x_RS04105